AGORA2 Enterococcus faecium UAA950: Lysine metabolism
Organism: Enterococcus faecium UAA950
7 reactions and 7 genes.

1. 4-hydroxy-tetrahydrodipicolinate synthase (4HTHDS)
   L-Aspartate 4-semialdehyde + Pyruvate ⇌ 4-hydroxy-tetrahydrodipicolinate + Water + proton  (cytosol)
   Genes: 1158645.3.2683.peg or 1158645.3.2963.peg

2. 4-hydroxy-tetrahydrodipicolinate reductase (4HTHDR)
   4-hydroxy-tetrahydrodipicolinate + proton + Nicotinamide adenine dinucleotide - reduced ⇌ Water + Nicotinamide adenine dinucleotide + 2,3,4,5-Tetrahydrodipicolinate  (cytosol)
   Genes: 1158645.3.2682.peg

3. L,L-diaminopimelate aminotransferase (irreversible) (26DAPLLATi)
   L-glutamate + Water + proton + 2,3,4,5-Tetrahydrodipicolinate → LL-2,6-Diaminoheptanedioate + 2-Oxoglutarate  (cytosol)
   Genes: 1158645.3.2681.peg

4. diaminopimelate epimerase (DAPE), EC 5.1.1.7
   LL-2,6-Diaminoheptanedioate ⇌ meso-2,6-Diaminoheptanedioate  (cytosol)
   Genes: UKA_RS11270

5. Acetyl-L,L-diaminopimelate aminotransferase (ACEDIPIT), EC 2.6.1.-
   2-Oxoglutarate + N6-Acetyl-LL-2,6-diaminoheptanedioate ⇌ N Acetyl L 2 amino 6 oxopimelate + L-glutamate  (cytosol)
   Genes: 1158645.3.2678.peg

6. N-acetyl-L,L-diaminopimelate deacetylase irreversible (DAPDAi)
   Water + N6-Acetyl-LL-2,6-diaminoheptanedioate → LL-2,6-Diaminoheptanedioate + Acetate  (cytosol)
   Genes: 1158645.3.2684_17.peg

7. lysine decarboxylase (LYSDC), EC 4.1.1.18
   proton + L-lysine → 1,5-Diaminopentane + Carbon dioxide  (cytosol)

Genes: 1158645.3.2681.peg, 1158645.3.2682.peg, 1158645.3.2683.peg, 1158645.3.2963.peg, 1158645.3.2678.peg, 1158645.3.2684_17.peg, UKA_RS11270